One subsystem of Lactobacillus coryniformis subsp. coryniformis CECT 5711 (Tjmoutinho/Lactobacillus), a genome-scale metabolic model of Loigolactobacillus coryniformis subsp. coryniformis CECT 5711: 14 reactions and 16 genes.
The model file names no subsystems; reactions are grouped by the subsystem or pathway that their identifiers have in BiGG, VMH, KEGG or MetaCyc, so a group may be only a fragment of its pathway.

1. N-Acetylneuraminate pyruvate-lyase (N-acetyl-D-mannosamine-forming), EC 2.7.1.59, 4.1.3.3, 4.2.1.66
   Neu5Ac <=> Pyruvate + N-Acetyl-D-mannosamine  (cytosol)
   Genes: 1185325_._3_._peg_._2091 or 1185325_._3_._peg_._2091

2. ATP:N-acyl-D-mannosamine 6-phosphotransferase, EC 2.7.1.60
   ATP + N-Acetyl-D-mannosamine <=> ADP + H+ + N-Acetylmannosamine 6-phosphate  (cytosol)
   Genes: 1185325_._3_._peg_._2092

3. N-Acetyl-D-glucosamine 6-phosphate 2-epimerase, EC 5.1.3.9
   N-Acetyl-D-glucosamine 6-phosphate <=> N-Acetylmannosamine 6-phosphate  (cytosol)
   Genes: 1185325_._3_._peg_._2090

4. ATP:L-arabinose 1-phosphotransferase, EC 2.7.1.46
   ATP + L-Arabinose <=> ADP + H+ + beta-L-Arabinose 1-phosphate  (cytosol)
   Genes: 1185325_._3_._peg_._506

5. N-Acetyl-D-glucosamine-6-phosphate amidohydrolase, EC 3.5.1.25
   H2O + N-Acetyl-D-glucosamine 6-phosphate <=> Acetate + D-Glucosamine phosphate  (cytosol)
   Genes: 1185325_._3_._peg_._2048

6. D-glucosamine-6-phosphate aminohydrolase (ketol isomerizing), EC 3.5.99.6
   H2O + D-Glucosamine phosphate => NH3 + D-fructose-6-phosphate  (cytosol)
   Genes: 1185325_._3_._peg_._1381

7. D-Glucosamine 1-phosphate 1,6-phosphomutase, EC 5.4.2.10
   D-Glucosamine1-phosphate <=> D-Glucosamine phosphate  (cytosol)
   Genes: 1185325_._3_._peg_._1691 or 1185325_._3_._peg_._893

8. UDP-N-acetylmuramate:NADP+ oxidoreductase, EC 1.1.1.158, 1.3.1.98
   NADP + UDP-MurNAc <=> NADPH + H+ + UDP-N-acetylglucosamine enolpyruvate  (cytosol)
   Genes: 1185325_._3_._peg_._882

9. Phosphoenolpyruvate:UDP-N-acetyl-D-glucosamine 1-carboxyvinyl-transferase, EC 2.5.1.7
   UDP-N-acetylglucosamine + Phosphoenolpyruvate <=> Phosphate + UDP-N-acetylglucosamine enolpyruvate  (cytosol)
   Genes: 1185325_._3_._peg_._1532 or 1185325_._3_._peg_._696

10. Acetyl-CoA:D-glucosamine-1-phosphate N-acetyltransferase, EC 2.3.1.157
   Acetyl-CoA + D-Glucosamine1-phosphate => CoA + H+ + N-Acetyl-D-glucosamine1-phosphate  (cytosol)
   Genes: 1185325_._3_._peg_._707 and 1185325_._3_._peg_._707

11. UTP:N-acetyl-alpha-D-glucosamine-1-phosphate uridylyltransferase, EC 2.7.7.23
   UTP + N-Acetyl-D-glucosamine1-phosphate <=> PPi + UDP-N-acetylglucosamine  (cytosol)
   Genes: 1185325_._3_._peg_._707 and 1185325_._3_._peg_._707

12. UDP-N-acetyl-D-glucosamine 4-epimerase, EC 5.1.3.2, 5.1.3.7
   UDP-N-acetylglucosamine <=> UDP-N-acetyl-D-galactosamine  (cytosol)
   Genes: 1185325_._3_._peg_._1311 or 1185325_._3_._peg_._1399 or 1185325_._3_._peg_._395

13. UDP-N-acetyl-D-glucosamine 2-epimerase, EC 5.1.3.14
   UDP-N-acetylglucosamine => UDP-N-acetyl-D-mannosamine  (cytosol)

14. ATP:D-galacturonate 1-phosphotransferase, EC 2.7.1.44
   ATP + D-Galacturonate <=> ADP + H+ + D-Galacturonate 1-phosphate  (cytosol)
   Genes: 1185325_._3_._peg_._2349

Genes: 1185325_._3_._peg_._2091, 1185325_._3_._peg_._506, 1185325_._3_._peg_._1311, 1185325_._3_._peg_._1399, 1185325_._3_._peg_._395, 1185325_._3_._peg_._2048, 1185325_._3_._peg_._2092, 1185325_._3_._peg_._1381, 1185325_._3_._peg_._2090, 1185325_._3_._peg_._882, 1185325_._3_._peg_._1532, 1185325_._3_._peg_._696, 1185325_._3_._peg_._707, 1185325_._3_._peg_._2349, 1185325_._3_._peg_._1691, 1185325_._3_._peg_._893

Subsystem: Amino sugar and nucleotide sugar metabolism